A KEGG organism pathway
Organism: Paenibacillus elgii (Prokaryotes > Bacteria > Bacilli > Paenibacillus)
Projected from a reference pathway through KEGG orthologs, so not all of it need apply to this organism.
Only part of this genome's gene assignments is listed here.

[Reaction sequence 1 (genes listed for only part of it)]
Step 1: L-Glutamate => L-Glutamyl-tRNA(Glu). tRNA(Glu) + L-Glutamate + ATP <=> L-Glutamyl-tRNA(Glu) + Diphosphate + AMP (R05578, EC 6.1.1.17, 6.1.1.24). Catalysed by glutamyl-tRNA synthetase: gluQRS (ACJ7K1_31775); nondiscriminating glutamyl-tRNA synthetase: gltX (ACJ7K1_34155).
Step 2: L-Glutamyl-tRNA(Glu) => (S)-4-Amino-5-oxopentanoate. L-Glutamyl-tRNA(Glu) + NADPH + H+ <=> (S)-4-Amino-5-oxopentanoate + tRNA(Glu) + NADP+ (R04109, EC 1.2.1.70). Catalysed by glutamyl-tRNA reductase: hemA (ACJ7K1_22785).
Step 3: (S)-4-Amino-5-oxopentanoate => 5-Aminolevulinate. Reaction R02272.
Step 4: 5-Aminolevulinate => Porphobilinogen. 2 5-Aminolevulinate <=> Porphobilinogen + 2 H2O (R00036, EC 4.2.1.24). Catalysed by porphobilinogen synthase: hemB (ACJ7K1_22760).
Step 5: Porphobilinogen => Hydroxymethylbilane. 4 Porphobilinogen + H2O <=> Hydroxymethylbilane + 4 Ammonia (R00084, EC 2.5.1.61). Catalysed by hydroxymethylbilane synthase: hemC (ACJ7K1_22770).
Step 6: Hydroxymethylbilane => Uroporphyrinogen III. Hydroxymethylbilane <=> Uroporphyrinogen III + H2O (R03165, EC 4.2.1.75). Catalysed by uroporphyrinogen III methyltransferase / synthase: cobA (ACJ7K1_22765).
Step 7: Uroporphyrinogen III => Coproporphyrinogen III. Uroporphyrinogen III <=> Coproporphyrinogen III + 4 CO2 (R03197, EC 4.1.1.37). Catalysed by uroporphyrinogen decarboxylase: hemE (ACJ7K1_22755).
Step 8: Coproporphyrinogen III => Protoporphyrinogen IX. Reaction R03220 or R06895.
Step 9: Protoporphyrinogen IX => Protoporphyrin. Protoporphyrinogen IX + 3 Oxygen <=> Protoporphyrin + 3 Hydrogen peroxide (R03222, EC 1.3.3.4). Catalysed by protoporphyrinogen/coproporphyrinogen III oxidase: hemY (ACJ7K1_22745).
Step 10: Protoporphyrin => Heme. Reaction R00310.

[Reaction sequence 2]
Step 1: UMP <=> UDP. ATP + UMP <=> ADP + UDP (R00158, EC 2.7.4.22). Catalysed by uridylate kinase: pyrH (ACJ7K1_18700).
Step 2: UDP <=> UTP. ATP + UDP <=> ADP + UTP (R00156, EC 2.7.4.6). Catalysed by nucleoside-diphosphate kinase: ndk (ACJ7K1_10935), ndk (ACJ7K1_12555).
Step 3: UTP => CTP. ATP + UTP + Ammonia <=> ADP + Orthophosphate + CTP (R00571, EC 6.3.4.2). Catalysed by CTP synthase: ACJ7K1_30490. Alternatively: ATP + UTP + L-Glutamine + H2O <=> ADP + Orthophosphate + CTP + L-Glutamate (R00573, EC 6.3.4.2). Catalysed by CTP synthase: ACJ7K1_30490.
Step 4: CTP <=> CDP. ATP + CDP <=> ADP + CTP (R00570, EC 2.7.4.6). Catalysed by nucleoside-diphosphate kinase: ndk.

[Reaction sequence 3]
Step 1: Pimeloyl-[acyl-carrier protein] => 8-Amino-7-oxononanoate. Pimeloyl-[acyl-carrier protein] + L-Alanine <=> 8-Amino-7-oxononanoate + Acyl-carrier protein + CO2 (R10124, EC 2.3.1.47). Catalysed by 8-amino-7-oxononanoate synthase: bioF (ACJ7K1_17760).
Step 2: New starting compound: Pimeloyl-CoA => 8-Amino-7-oxononanoate. Pimeloyl-CoA + L-Alanine <=> 8-Amino-7-oxononanoate + CoA + CO2 (R03210, EC 2.3.1.47). Catalysed by 8-amino-7-oxononanoate synthase: bioF.
Step 3: 8-Amino-7-oxononanoate => 7,8-Diaminononanoate. S-Adenosyl-L-methionine + 8-Amino-7-oxononanoate <=> S-Adenosyl-4-methylthio-2-oxobutanoate + 7,8-Diaminononanoate (R03231, EC 2.6.1.62). Catalysed by adenosylmethionine---8-amino-7-oxononanoate aminotransferase: bioA (ACJ7K1_17775).
Step 4: 7,8-Diaminononanoate => Dethiobiotin. ATP + 7,8-Diaminononanoate + CO2 <=> ADP + Orthophosphate + Dethiobiotin (R03182, EC 6.3.3.3). Catalysed by dethiobiotin synthetase: bioD (ACJ7K1_17770).
Step 5: Dethiobiotin => Biotin. Dethiobiotin + Sulfur donor + 2 S-Adenosyl-L-methionine + 2 e- + 2 H+ <=> Biotin + 2 L-Methionine + 2 5'-Deoxyadenosine (R01078, EC 2.8.1.6). Catalysed by biotin synthase: bioB (ACJ7K1_17765).

[Reaction sequence 4 (genes listed for only part of it)]
Step 1: IMP => N6-(1,2-Dicarboxyethyl)-AMP. Reaction R01135.
Step 2: N6-(1,2-Dicarboxyethyl)-AMP => AMP. N6-(1,2-Dicarboxyethyl)-AMP <=> Fumarate + AMP (R01083, EC 4.3.2.2). Catalysed by adenylosuccinate lyase: purB (ACJ7K1_01925).
Step 3: AMP => ADP. ATP + AMP <=> 2 ADP (R00127, EC 2.7.4.3). Catalysed by adenylate kinase: ACJ7K1_07155.
Step 4: ADP => ATP. ATP + NDP <=> ADP + Nucleoside triphosphate (R00331, EC 2.7.4.6). Catalysed by nucleoside-diphosphate kinase: ndk.

[Reaction sequence 5 (genes listed for only part of it)]
Step 1: L-Valine <=> 3-Methyl-2-oxobutanoic acid. Reaction R01214.
Step 2: 3-Methyl-2-oxobutanoic acid => 2-Dehydropantoate. 5,10-Methylenetetrahydrofolate + 3-Methyl-2-oxobutanoic acid + H2O <=> Tetrahydrofolate + 2-Dehydropantoate (R01226, EC 2.1.2.11). Catalysed by 3-methyl-2-oxobutanoate hydroxymethyltransferase: panB (ACJ7K1_12730).
Step 3: 2-Dehydropantoate => (R)-Pantoate. Reaction R02472.
Step 4: New starting compound: L-Aspartate => beta-Alanine. L-Aspartate <=> beta-Alanine + CO2 (R00489, EC 4.1.1.11). Catalysed by aspartate 1-decarboxylase: panD (ACJ7K1_12740).
Step 5: (R)-Pantoate + beta-Alanine => Pantothenate. ATP + (R)-Pantoate + beta-Alanine <=> AMP + Diphosphate + Pantothenate (R02473, EC 6.3.2.1). Catalysed by pantoate--beta-alanine ligase: panC (ACJ7K1_12735).

[Reaction sequence 6 (genes listed for only part of it)]
Step 1: Pantothenate => D-4'-Phosphopantothenate. ATP + Pantothenate <=> ADP + D-4'-Phosphopantothenate (R03018, EC 2.7.1.33). Catalysed by type I pantothenate kinase: coaA (ACJ7K1_04485).
Step 2: D-4'-Phosphopantothenate => (R)-4'-Phosphopantothenoyl-L-cysteine. Reaction R04230 or R04231.
Step 3: (R)-4'-Phosphopantothenoyl-L-cysteine => Pantetheine 4'-phosphate. Reaction R03269.
Step 4: Pantetheine 4'-phosphate => Dephospho-CoA. ATP + Pantetheine 4'-phosphate <=> Diphosphate + Dephospho-CoA (R03035, EC 2.7.7.3). Catalysed by pantetheine-phosphate adenylyltransferase: coaD (ACJ7K1_19135).
Step 5: Dephospho-CoA => CoA. ATP + Dephospho-CoA <=> ADP + CoA (R00130, EC 2.7.1.24). Catalysed by dephospho-CoA kinase: coaE (ACJ7K1_08700).

[Reaction sequence 7 (genes listed for only part of it)]
Step 1: Cob(II)yrinate a,c diamide => Adenosyl cobyrinate a,c diamide. Reaction R12184.
Step 2: Adenosyl cobyrinate a,c diamide => Adenosyl cobyrinate hexaamide. Reaction R05225.
Step 3: Adenosyl cobyrinate hexaamide => Adenosyl cobinamide. ATP + Adenosyl cobyrinate hexaamide + (R)-1-Aminopropan-2-ol <=> ADP + Orthophosphate + Adenosyl cobinamide (R07302, EC 6.3.1.10). Catalysed by adenosylcobinamide-phosphate synthase: cbiB (ACJ7K1_06095).
Step 4: Adenosyl cobinamide => Adenosyl cobinamide phosphate. Adenosyl cobinamide + ATP <=> Adenosyl cobinamide phosphate + ADP (R05221, EC 2.7.1.156). Catalysed by adenosylcobinamide kinase / adenosylcobinamide-phosphate guanylyltransferase: cobU (ACJ7K1_06090). Alternatively: Adenosyl cobinamide + GTP <=> Adenosyl cobinamide phosphate + GDP (R06558, EC 2.7.1.156). Catalysed by adenosylcobinamide kinase / adenosylcobinamide-phosphate guanylyltransferase: cobU.
- Alternative to steps 3-4: Adenosyl cobyrinate hexaamide => Adenosyl cobinamide phosphate. Adenosyl cobyrinate hexaamide + D-1-Aminopropan-2-ol O-phosphate + ATP <=> Adenosyl cobinamide phosphate + ADP + Orthophosphate (R06529, EC 6.3.1.10). Catalysed by adenosylcobinamide-phosphate synthase: cbiB.
Step 5: Adenosyl cobinamide phosphate => Adenosine-GDP-cobinamide. Adenosyl cobinamide phosphate + GTP <=> Adenosine-GDP-cobinamide + Diphosphate (R05222, EC 2.7.7.62). Catalysed by adenosylcobinamide kinase / adenosylcobinamide-phosphate guanylyltransferase: cobU.
Step 6: New starting compound: Dimethylbenzimidazole => N1-(5-Phospho-alpha-D-ribosyl)-5,6-dimethylbenzimidazole. Nicotinate D-ribonucleotide + Dimethylbenzimidazole <=> Nicotinate + N1-(5-Phospho-alpha-D-ribosyl)-5,6-dimethylbenzimidazole + H+ (R04148, EC 2.4.2.21). Catalysed by nicotinate-nucleotide--dimethylbenzimidazole phosphoribosyltransferase: cobT (ACJ7K1_06085).
Step 7: N1-(5-Phospho-alpha-D-ribosyl)-5,6-dimethylbenzimidazole => alpha-Ribazole. Reaction R04594.
Step 8: Adenosine-GDP-cobinamide + alpha-Ribazole => Cobamide coenzyme. Cobamide coenzyme + GMP <=> Adenosine-GDP-cobinamide + alpha-Ribazole (R05223, EC 2.7.8.26). Catalysed by adenosylcobinamide-GDP ribazoletransferase: cobS (ACJ7K1_06100).

[Reaction sequence 8 (genes listed for only part of it)]
Step 1: L-Glutamyl-tRNA(Glu) => (S)-4-Amino-5-oxopentanoate. Reaction R04109 (hemA), as in step 2 of reaction sequence 1.
Step 2: (S)-4-Amino-5-oxopentanoate => 5-Aminolevulinate. Reaction R02272.
Step 3: 5-Aminolevulinate => Porphobilinogen. Reaction R00036 (hemB), as in step 4 of reaction sequence 1.
Step 4: Porphobilinogen => Hydroxymethylbilane. Reaction R00084 (hemC), as in step 5 of reaction sequence 1.
Step 5: Hydroxymethylbilane => Uroporphyrinogen III. Reaction R03165 (cobA), as in step 6 of reaction sequence 1.
Step 6: Uroporphyrinogen III => Coproporphyrinogen III. Reaction R03197 (hemE), as in step 7 of reaction sequence 1.
Step 7: Coproporphyrinogen III => Coproporphyrin III. Coproporphyrinogen III + 3 Oxygen <=> Coproporphyrin III + 3 Hydrogen peroxide (R04178, EC 1.3.3.15). Catalysed by protoporphyrinogen/coproporphyrinogen III oxidase: hemY.
Step 8: Coproporphyrin III => Fe-coproporphyrin III. Reaction R11329.
Step 9: Fe-coproporphyrin III => Heme. Fe-coproporphyrin III + 2 Hydrogen peroxide <=> Heme + 2 CO2 + 4 H2O (R11522, EC 1.3.98.5). Catalysed by hydrogen peroxide-dependent heme synthase: hemQ (ACJ7K1_24645).

[Reaction sequence 9 (genes listed for only part of it)]
Step 1: Sulfur-carrier protein => Adenylyl-[sulfur-carrier protein]. Reaction R07459.
Step 2: Adenylyl-[sulfur-carrier protein] => Thiocarboxy-[sulfur-carrier protein]. [Enzyme]-S-sulfanylcysteine + Adenylyl-[sulfur-carrier protein] + Reduced acceptor <=> AMP + Thiocarboxy-[sulfur-carrier protein] + [Enzyme]-cysteine + Acceptor (R07461, EC 2.8.1.4). Catalysed by tRNA uracil 4-sulfurtransferase: thiI (ACJ7K1_20545).
Step 3: New starting compound: Glycine => Iminoglycine. Glycine + Oxygen <=> Iminoglycine + Hydrogen peroxide (R07463, EC 1.4.3.19). Catalysed by glycine oxidase: thiO (ACJ7K1_09205).
Step 4: 1-Deoxy-D-xylulose 5-phosphate + Iminoglycine + Thiocarboxy-[sulfur-carrier protein] => 2-[(2R,5Z)-2-Carboxy-4-methylthiazol-5(2H)-ylidene]ethyl phosphate. Reaction R10247.
Step 5: 2-[(2R,5Z)-2-Carboxy-4-methylthiazol-5(2H)-ylidene]ethyl phosphate => 2-(2-Carboxy-4-methylthiazol-5-yl)ethyl phosphate. Reaction R09977.
Step 6: New starting compound: Aminoimidazole ribotide => 4-Amino-2-methyl-5-(phosphooxymethyl)pyrimidine. Aminoimidazole ribotide + S-Adenosyl-L-methionine <=> 4-Amino-2-methyl-5-(phosphooxymethyl)pyrimidine + 5'-Deoxyadenosine + L-Methionine + Formate + CO (R03472, EC 4.1.99.17). Catalysed by phosphomethylpyrimidine synthase: thiC (ACJ7K1_17895).
Step 7: 4-Amino-2-methyl-5-(phosphooxymethyl)pyrimidine => 4-Amino-5-hydroxymethyl-2-methylpyrimidine diphosphate. ATP + 4-Amino-2-methyl-5-(phosphooxymethyl)pyrimidine <=> ADP + 4-Amino-5-hydroxymethyl-2-methylpyrimidine diphosphate (R04509, EC 2.7.4.7). Catalysed by hydroxymethylpyrimidine/phosphomethylpyrimidine kinase: thiD (ACJ7K1_09215), thiD (ACJ7K1_31445).
Step 8: 4-Amino-5-hydroxymethyl-2-methylpyrimidine diphosphate + 2-(2-Carboxy-4-methylthiazol-5-yl)ethyl phosphate => Thiamin monophosphate. 4-Amino-5-hydroxymethyl-2-methylpyrimidine diphosphate + 2-(2-Carboxy-4-methylthiazol-5-yl)ethyl phosphate <=> Thiamin monophosphate + Diphosphate + CO2 (R10712, EC 2.5.1.3). Catalysed by thiamine-phosphate pyrophosphorylase: thiE (ACJ7K1_19595).
Step 9: Thiamin monophosphate => Thiamin diphosphate. ATP + Thiamin monophosphate <=> ADP + Thiamin diphosphate (R00617, EC 2.7.4.16). Catalysed by thiamine-monophosphate kinase: thiL (ACJ7K1_01755).

[Reaction sequence 10 (genes listed for only part of it)]
Step 1: L-Tryptophan => L-Formylkynurenine. L-Tryptophan + Oxygen <=> L-Formylkynurenine (R00678, EC 1.13.11.11). Catalysed by tryptophan 2,3-dioxygenase: kynA (ACJ7K1_10270).
Step 2: L-Formylkynurenine => L-Kynurenine. L-Formylkynurenine + H2O <=> Formate + L-Kynurenine (R01959, EC 3.5.1.9). Catalysed by arylformamidase: kynB (ACJ7K1_10275).
Step 3: L-Kynurenine => 3-Hydroxy-L-kynurenine. Reaction R01960.
Step 4: 3-Hydroxy-L-kynurenine => 3-Hydroxyanthranilate. 3-Hydroxy-L-kynurenine + H2O <=> 3-Hydroxyanthranilate + L-Alanine (R02668, EC 3.7.1.3). Catalysed by kynureninase: kynU (ACJ7K1_10260).
Step 5: 3-Hydroxyanthranilate => 2-Amino-3-carboxymuconate semialdehyde. Reaction R02665.
Step 6: 2-Amino-3-carboxymuconate semialdehyde => Quinolinate. Quinolinate + H2O <=> 2-Amino-3-carboxymuconate semialdehyde (R04293). Non-enzymatic.
Step 7: Quinolinate => Nicotinate D-ribonucleotide. Nicotinate D-ribonucleotide + Diphosphate + CO2 <=> Quinolinate + 5-Phospho-alpha-D-ribose 1-diphosphate (R03348, EC 2.4.2.19). Catalysed by nicotinate-nucleotide pyrophosphorylase (carboxylating): nadC (ACJ7K1_34015).
Step 8: Nicotinate D-ribonucleotide => Deamino-NAD+. Reaction R03005.
Step 9: Deamino-NAD+ => NAD+. ATP + Deamino-NAD+ + Ammonia <=> AMP + Diphosphate + NAD+ (R00189, EC 6.3.1.5). Catalysed by NAD+ synthase: nadE (ACJ7K1_29050).

[Reaction sequence 11 (genes listed for only part of it)]
Step 1: L-Aspartate => Iminoaspartate. L-Aspartate + Oxygen <=> Iminoaspartate + Hydrogen peroxide (R00481, EC 1.4.3.16). Catalysed by L-aspartate oxidase: nadB (ACJ7K1_34010).
Step 2: Iminoaspartate => Quinolinate. Quinolinate + 2 H2O + Orthophosphate <=> Iminoaspartate + Glycerone phosphate (R04292, EC 2.5.1.72). Catalysed by quinolinate synthase: nadA (ACJ7K1_34005).
Step 3: Quinolinate => Nicotinate D-ribonucleotide. Reaction R03348 (nadC), as in step 7 of reaction sequence 10.
Step 4: Nicotinate D-ribonucleotide => Deamino-NAD+. Reaction R03005.
Step 5: Deamino-NAD+ => NAD+. Reaction R00189 (nadE), as in step 9 of reaction sequence 10.

[Reaction sequence 12 (genes listed for only part of it)]
Step 1: GTP => (8S)-3',8-Cyclo-7,8-dihydroguanosine 5'-triphosphate. GTP + S-Adenosyl-L-methionine + Reduced acceptor <=> (8S)-3',8-Cyclo-7,8-dihydroguanosine 5'-triphosphate + 5'-Deoxyadenosine + L-Methionine + Acceptor (R09394, EC 4.1.99.22). Catalysed by GTP 3',8-cyclase: moaA (ACJ7K1_26145).
Step 2: (8S)-3',8-Cyclo-7,8-dihydroguanosine 5'-triphosphate => Precursor Z. (8S)-3',8-Cyclo-7,8-dihydroguanosine 5'-triphosphate + H2O <=> Precursor Z + Diphosphate (R11372, EC 4.6.1.17). Catalysed by cyclic pyranopterin monophosphate synthase: moaC (ACJ7K1_28620).
Step 3: Precursor Z => Molybdopterin. Precursor Z + 2 Thiocarboxy-[sulfur-carrier protein] <=> Molybdopterin + 2 Sulfur-carrier protein (R09395, EC 2.8.1.12). Catalysed by molybdopterin synthase catalytic subunit: moaD (ACJ7K1_08290).
Step 4: Molybdopterin => Adenylated molybdopterin. ATP + Molybdopterin <=> Diphosphate + Adenylated molybdopterin (R09726, EC 2.7.7.75). Catalysed by molybdopterin adenylyltransferase: mog (ACJ7K1_28615).
Step 5: Adenylated molybdopterin => Molybdoenzyme molybdenum cofactor. Reaction R09735.

[Reaction sequence 13 (genes listed for only part of it)]
Step 1: Tetrahydrofolate => 5,10-Methylenetetrahydrofolate. 5,10-Methylenetetrahydrofolate + Glycine + H2O <=> Tetrahydrofolate + L-Serine (R00945, EC 2.1.2.1). Catalysed by glycine hydroxymethyltransferase: glyA (ACJ7K1_07025), glyA (ACJ7K1_33140).
Step 2: 5,10-Methylenetetrahydrofolate <=> 5,10-Methenyltetrahydrofolate. 5,10-Methylenetetrahydrofolate + NADP+ <=> 5,10-Methenyltetrahydrofolate + NADPH (R01220, EC 1.5.1.5). Catalysed by methylenetetrahydrofolate dehydrogenase (NADP+) / methenyltetrahydrofolate cyclohydrolase: folD (ACJ7K1_11935).
Step 3: 5,10-Methenyltetrahydrofolate <=> 10-Formyltetrahydrofolate. 5,10-Methenyltetrahydrofolate + H2O <=> 10-Formyltetrahydrofolate + H+ (R01655, EC 3.5.4.9). Catalysed by methylenetetrahydrofolate dehydrogenase (NADP+) / methenyltetrahydrofolate cyclohydrolase: folD.
Step 4: 10-Formyltetrahydrofolate => Tetrahydrofolate. Reaction R00943.

[Reaction sequence 14 (genes listed for only part of it)]
Step 1: Chorismate => 3-[(1-Carboxyvinyl)oxy]benzoate. Chorismate <=> 3-[(1-Carboxyvinyl)oxy]benzoate + H2O (R10666, EC 4.2.1.151). Catalysed by chorismate dehydratase: ACJ7K1_12545.
Step 2: 3-[(1-Carboxyvinyl)oxy]benzoate => 6-Amino-6-deoxyfutalosine. S-Adenosyl-L-methionine + 3-[(1-Carboxyvinyl)oxy]benzoate + H2O <=> 6-Amino-6-deoxyfutalosine + L-Methionine + HCO3- (R10667, EC 2.5.1.120). Catalysed by aminodeoxyfutalosine synthase: mqnE (ACJ7K1_24780).
Step 3: 6-Amino-6-deoxyfutalosine => Dehypoxanthine futalosine. Reaction R10668.
Step 4: Dehypoxanthine futalosine => Cyclic dehypoxanthine futalosine. Dehypoxanthine futalosine + S-Adenosyl-L-methionine <=> Cyclic dehypoxanthine futalosine + 5'-Deoxyadenosine + L-Methionine (R08588, EC 1.21.98.1). Catalysed by cyclic dehypoxanthinyl futalosine synthase: mqnC (ACJ7K1_06380).
Step 5: Cyclic dehypoxanthine futalosine => 1,4-Dihydroxy-6-naphthoate. Reaction R08589.

[Reaction sequence 15 (genes listed for only part of it)]
Step 1: Octanoyl-[acp] => [Lipoyl-carrier protein E2]-N6-octanoyl-L-lysine. Reaction R12427.
Step 2: [Lipoyl-carrier protein E2]-N6-octanoyl-L-lysine => Enzyme N6-(dihydrolipoyl)lysine. [Lipoyl-carrier protein E2]-N6-octanoyl-L-lysine + [Fe-S] cluster scaffold protein carrying a [4Fe-4S]2+ cluster + 2 S-Adenosyl-L-methionine + 2 Reduced [2Fe-2S] ferredoxin + 8 H+ <=> Enzyme N6-(dihydrolipoyl)lysine + [Fe-S] cluster scaffold protein + 2 Hydrogen sulfide + 4 Fe2+ + 2 L-Methionine + 2 5'-Deoxyadenosine + 2 Oxidized [2Fe-2S] ferredoxin (R12423, EC 2.8.1.8). Catalysed by lipoyl synthase: lipA (ACJ7K1_25720).
Step 3: From the substrate of step 1: Octanoyl-[acp] => [Glycine cleavage system H]-N6-octanoyl-L-lysine. Reaction R12428.
Step 4: [Glycine cleavage system H]-N6-octanoyl-L-lysine => Dihydrolipoylprotein. [Glycine cleavage system H]-N6-octanoyl-L-lysine + [Fe-S] cluster scaffold protein carrying a [4Fe-4S]2+ cluster + 2 S-Adenosyl-L-methionine + 2 Reduced [2Fe-2S] ferredoxin + 8 H+ <=> Dihydrolipoylprotein + [Fe-S] cluster scaffold protein + 2 Hydrogen sulfide + 4 Fe2+ + 2 L-Methionine + 2 5'-Deoxyadenosine + 2 Oxidized [2Fe-2S] ferredoxin (R12424, EC 2.8.1.8). Catalysed by lipoyl synthase: lipA.

[Further reactions]
- Uroporphyrinogen III => Precorrin 2. 2 S-Adenosyl-L-methionine + Uroporphyrinogen III <=> 2 S-Adenosyl-L-homocysteine + Precorrin 2 (R03194, EC 2.1.1.107). Catalysed by uroporphyrinogen III methyltransferase / synthase: cobA.
- Cobalt-sirohydrochlorin => Cobalt-factor III. Cobalt-sirohydrochlorin + S-Adenosyl-L-methionine <=> Cobalt-factor III + S-Adenosyl-L-homocysteine (R05808, EC 2.1.1.151). Catalysed by precorrin-2/cobalt-factor-2 C20-methyltransferase: cobI (ACJ7K1_05900).
- Cobalt-precorrin 4 => Cobalt-precorrin 5A. Cobalt-precorrin 4 + S-Adenosyl-L-methionine <=> Cobalt-precorrin 5A + S-Adenosyl-L-homocysteine (R05810, EC 2.1.1.271). Catalysed by precorrin-4/cobalt-precorrin-4 C11-methyltransferase: cobM (ACJ7K1_05905).
- Cobalt-precorrin 5A => Cobalt-precorrin 5B. Cobalt-precorrin 5A + H2O <=> Cobalt-precorrin 5B + Acetaldehyde (R07772, EC 3.7.1.12). Catalysed by cobalt-precorrin 5A hydrolase: ACJ7K1_05910.
- Cobalt-precorrin 6 => Cobalt-dihydro-precorrin 6. Cobalt-precorrin 6 + NADH + H+ <=> Cobalt-dihydro-precorrin 6 + NAD+ (R05812, EC 1.3.1.106). Catalysed by precorrin-6A/cobalt-precorrin-6A reductase: cobK (ACJ7K1_05880).
- Cobalt-dihydro-precorrin 6 => Cobalt-precorrin 7. Cobalt-dihydro-precorrin 6 + S-Adenosyl-L-methionine <=> Cobalt-precorrin 7 + S-Adenosyl-L-homocysteine + CO2 (R07774, EC 2.1.1.196). Catalysed by precorrin-6B C5,15-methyltransferase / cobalt-precorrin-6B C5,C15-methyltransferase: cbiE (ACJ7K1_05895).
- Cobalt-precorrin 7 => Cobalt-precorrin 8. Cobalt-precorrin 7 + S-Adenosyl-L-methionine <=> Cobalt-precorrin 8 + S-Adenosyl-L-homocysteine (R07775, EC 2.1.1.289). Catalysed by precorrin-6B C5,15-methyltransferase / cobalt-precorrin-6B C5,C15-methyltransferase: cbiE.
- (1R,6R)-6-Hydroxy-2-succinylcyclohexa-2,4-diene-1-carboxylate => 2-Succinylbenzoate. 2-Succinylbenzoate + H2O <=> (1R,6R)-6-Hydroxy-2-succinylcyclohexa-2,4-diene-1-carboxylate (R04031, EC 4.2.1.113). Catalysed by o-succinylbenzoate synthase: menC (ACJ7K1_10390).
- Precorrin 2 => Precorrin 3A. S-Adenosyl-L-methionine + Precorrin 2 <=> S-Adenosyl-L-homocysteine + Precorrin 3A + H+ (R03948, EC 2.1.1.130). Catalysed by precorrin-2/cobalt-factor-2 C20-methyltransferase: cobI.
- Precorrin 4 => Precorrin 5. S-Adenosyl-L-methionine + Precorrin 4 <=> S-Adenosyl-L-homocysteine + Precorrin 5 (R05181, EC 2.1.1.133). Catalysed by precorrin-4/cobalt-precorrin-4 C11-methyltransferase: cobM.
- Precorrin 6X => Precorrin 6Y. Precorrin 6Y + NADP+ <=> Precorrin 6X + NADPH + H+ (R05150, EC 1.3.1.54). Catalysed by precorrin-6A/cobalt-precorrin-6A reductase: cobK.
- Precorrin 6Y => Precorrin 8X. 2 S-Adenosyl-L-methionine + Precorrin 6Y <=> 2 S-Adenosyl-L-homocysteine + Precorrin 8X + CO2 (R05149, EC 2.1.1.132). Catalysed by precorrin-6B C5,15-methyltransferase / cobalt-precorrin-6B C5,C15-methyltransferase: cbiE.
- Malonyl-[acyl-carrier protein] => Malonyl-[acp] methyl ester. S-Adenosyl-L-methionine + Malonyl-[acyl-carrier protein] <=> S-Adenosyl-L-homocysteine + Malonyl-[acp] methyl ester (R09543, EC 2.1.1.197). Catalysed by malonyl-CoA O-methyltransferase: bioC (ACJ7K1_17750).
- 3-Ketoglutaryl-[acp] methyl ester => 3-Hydroxyglutaryl-[acp] methyl ester. 3-Ketoglutaryl-[acp] methyl ester + NADPH + H+ <=> 3-Hydroxyglutaryl-[acp] methyl ester + NADP+ (R10116, EC 1.1.1.100). Catalysed by 3-oxoacyl-[acyl-carrier protein] reductase: fabG (ACJ7K1_19085).
- 3-Ketopimeloyl-[acp] methyl ester => 3-Hydroxypimeloyl-[acp] methyl ester. 3-Ketopimeloyl-[acp] methyl ester + NADPH + H+ <=> 3-Hydroxypimeloyl-[acp] methyl ester + NADP+ (R10120, EC 1.1.1.100). Catalysed by 3-oxoacyl-[acyl-carrier protein] reductase: fabG.
- 2,5-Diamino-6-(5-phospho-D-ribosylamino)pyrimidin-4(3H)-one => 5-Amino-6-(5'-phosphoribosylamino)uracil. 2,5-Diamino-6-(5-phospho-D-ribosylamino)pyrimidin-4(3H)-one + H2O <=> 5-Amino-6-(5'-phosphoribosylamino)uracil + Ammonia (R03459, EC 3.5.4.26). Catalysed by diaminohydroxyphosphoribosylaminopyrimidine deaminase / 5-amino-6-(5-phosphoribosylamino)uracil reductase: ribD (ACJ7K1_12240).
- 5-Amino-6-(5'-phosphoribosylamino)uracil => 5-Amino-6-(5'-phospho-D-ribitylamino)uracil. 5-Amino-6-(5'-phospho-D-ribitylamino)uracil + NADP+ <=> 5-Amino-6-(5'-phosphoribosylamino)uracil + NADPH + H+ (R03458, EC 1.1.1.193). Catalysed by diaminohydroxyphosphoribosylaminopyrimidine deaminase / 5-amino-6-(5-phosphoribosylamino)uracil reductase: ribD.
- 5-Amino-6-(1-D-ribitylamino)uracil + L-3,4-Dihydroxybutan-2-one 4-phosphate => 6,7-Dimethyl-8-(D-ribityl)lumazine. 5-Amino-6-(1-D-ribitylamino)uracil + L-3,4-Dihydroxybutan-2-one 4-phosphate <=> 6,7-Dimethyl-8-(D-ribityl)lumazine + 2 H2O + Orthophosphate (R04457, EC 2.5.1.78). Catalysed by 6,7-dimethyl-8-ribityllumazine synthase: ribE (ACJ7K1_12255).
- 6,7-Dimethyl-8-(D-ribityl)lumazine => Riboflavin. 2 6,7-Dimethyl-8-(D-ribityl)lumazine <=> Riboflavin + 5-Amino-6-(1-D-ribitylamino)uracil (R00066, EC 2.5.1.9). Catalysed by riboflavin synthase: ribE (ACJ7K1_12245).
- Demethylmenaquinol => Menaquinol. Demethylmenaquinol + S-Adenosyl-L-methionine <=> Menaquinol + S-Adenosyl-L-homocysteine (R09736, EC 2.1.1.163). Catalysed by demethylmenaquinone methyltransferase / 2-methoxy-6-polyprenyl-1,4-benzoquinol methylase: ACJ7K1_12530.
- 2-Methoxy-6-all-trans-polyprenyl-1,4-benzoquinol => 5-Methoxy-2-methyl-3-(all-trans-polyprenyl)benzene-1,4-diol. S-Adenosyl-L-methionine + 2-Methoxy-6-all-trans-polyprenyl-1,4-benzoquinol <=> S-Adenosyl-L-homocysteine + 5-Methoxy-2-methyl-3-(all-trans-polyprenyl)benzene-1,4-diol (R09737, EC 2.1.1.201). Catalysed by demethylmenaquinone methyltransferase / 2-methoxy-6-polyprenyl-1,4-benzoquinol methylase: ACJ7K1_12530.
- 7,8-Dihydroneopterin => 6-(Hydroxymethyl)-7,8-dihydropterin. 7,8-Dihydroneopterin <=> Glycolaldehyde + 6-(Hydroxymethyl)-7,8-dihydropterin (R03504, EC 4.1.2.25). Catalysed by 7,8-dihydroneopterin aldolase/epimerase/oxygenase: folB (ACJ7K1_34060).
- 6-(Hydroxymethyl)-7,8-dihydropterin => Dihydropteroate. 6-(Hydroxymethyl)-7,8-dihydropterin + 4-Aminobenzoate <=> Dihydropteroate + H2O (R03066, EC 2.5.1.15). Catalysed by dihydropteroate synthase: folP (ACJ7K1_34055).
- 6-Hydroxymethyl-7,8-dihydropterin diphosphate => Dihydropteroate. 6-Hydroxymethyl-7,8-dihydropterin diphosphate + 4-Aminobenzoate <=> Diphosphate + Dihydropteroate (R03067, EC 2.5.1.15). Catalysed by dihydropteroate synthase: folP.
- Dihydropteroate => Dihydrofolate. ATP + Dihydropteroate + L-Glutamate <=> ADP + Orthophosphate + Dihydrofolate (R02237, EC 6.3.2.12, 6.3.2.17). Catalysed by dihydrofolate synthase / folylpolyglutamate synthase: ACJ7K1_22710.
- D-Glucose 1-phosphate => UDP-glucose. UTP + D-Glucose 1-phosphate <=> Diphosphate + UDP-glucose (R00289, EC 2.7.7.9). Catalysed by UTP--glucose-1-phosphate uridylyltransferase: galU (ACJ7K1_01865), galU (ACJ7K1_06580), galU (ACJ7K1_19410), galU (ACJ7K1_28570).
- beta-D-Glucuronoside => D-Glucuronate. H2O + beta-D-Glucuronoside <=> D-Glucuronate + Alcohol (R01478, EC 3.2.1.31). Catalysed by beta-glucuronidase: uidA (ACJ7K1_02895).
- 2-Oxo-3-hydroxy-4-phosphobutanoate <=> O-Phospho-4-hydroxy-L-threonine. O-Phospho-4-hydroxy-L-threonine + 2-Oxoglutarate <=> 2-Oxo-3-hydroxy-4-phosphobutanoate + L-Glutamate (R05085, EC 2.6.1.52). Catalysed by phosphoserine aminotransferase: serC (ACJ7K1_06705).
- Thiamin monophosphate => Thiamine. Thiamin monophosphate + H2O <=> Thiamine + Orthophosphate (R02135, EC 3.1.3.1). Catalysed by alkaline phosphatase: ACJ7K1_00640.
- Thiamine => Thiamin diphosphate. ATP + Thiamine <=> AMP + Thiamin diphosphate (R00619, EC 2.7.6.2). Catalysed by thiamine pyrophosphokinase: ACJ7K1_29420.
- L-Glutamine => Carbamoyl phosphate. 2 ATP + L-Glutamine + HCO3- + H2O <=> 2 ADP + Orthophosphate + L-Glutamate + Carbamoyl phosphate (R00575, EC 6.3.5.5). Catalysed by carbamoyl-phosphate synthase large subunit: carB (ACJ7K1_20220); carbamoyl-phosphate synthase small subunit: carA (ACJ7K1_20225).
- Orotate + 5-Phospho-alpha-D-ribose 1-diphosphate => Orotidine 5'-phosphate. Orotidine 5'-phosphate + Diphosphate <=> Orotate + 5-Phospho-alpha-D-ribose 1-diphosphate (R01870, EC 2.4.2.10). Catalysed by orotate phosphoribosyltransferase: pyrE (ACJ7K1_20210).
- Orotidine 5'-phosphate => UMP. Orotidine 5'-phosphate <=> UMP + CO2 (R00965, EC 4.1.1.23). Catalysed by orotidine-5'-phosphate decarboxylase: pyrF (ACJ7K1_20215).
- (2R)-O-Phospho-3-sulfolactate => (2R)-3-Sulfolactate. (2R)-O-Phospho-3-sulfolactate + H2O <=> (2R)-3-Sulfolactate + Orthophosphate (R05789, EC 3.1.3.71). Catalysed by 2-phosphosulfolactate phosphatase: ACJ7K1_11850.
- 8-Amino-7-(carboxyamino)nonanoate => Dethiobiotin. 8-Amino-7-(carboxyamino)nonanoate + ATP <=> Dethiobiotin + ADP + Orthophosphate (R12934, EC 6.3.3.3). Catalysed by dethiobiotin synthetase: bioD.
- Fe-coproporphyrin III => Heme. Fe-coproporphyrin III + 2 S-Adenosyl-L-methionine <=> Heme + 2 CO2 + 2 5'-Deoxyadenosine + 2 L-Methionine (R12002, EC 1.3.98.6). Catalysed by AdoMet-dependent heme synthase: ACJ7K1_16450.
- D-Ribose 5-phosphate + D-Glyceraldehyde 3-phosphate + L-Glutamine => Pyridoxal phosphate. D-Ribose 5-phosphate + D-Glyceraldehyde 3-phosphate + L-Glutamine <=> Pyridoxal phosphate + L-Glutamate + 3 H2O + Orthophosphate (R10089, EC 4.3.3.6). Catalysed by pyridoxal 5'-phosphate synthase pdxS subunit: pdxS (ACJ7K1_07045), pdxS (ACJ7K1_32975); pyridoxal 5'-phosphate synthase pdxT subunit: pdxT (ACJ7K1_32980).
- 7,8-Dihydroneopterin 3'-triphosphate => 7,8-Dihydroneopterin. 7,8-Dihydroneopterin 3'-triphosphate + 3 H2O <=> 7,8-Dihydroneopterin + 3 Orthophosphate (R04620, EC 3.1.3.1). Catalysed by alkaline phosphatase: ACJ7K1_00640.
- 4-Amino-4-deoxychorismate => 4-Aminobenzoate. 4-Amino-4-deoxychorismate <=> 4-Aminobenzoate + Pyruvate (R05553, EC 4.1.3.38). Catalysed by 4-amino-4-deoxychorismate lyase: pabC (ACJ7K1_34050).
- Heme => Heme O. Heme + H2O + trans,trans-Farnesyl diphosphate <=> Heme O + Diphosphate (R07411, EC 2.5.1.141). Catalysed by heme o synthase: cyoE (ACJ7K1_11340), cyoE (ACJ7K1_11495), cyoE (ACJ7K1_24960).
- GTP => 7,8-Dihydroneopterin 3'-triphosphate. GTP + H2O <=> 7,8-Dihydroneopterin 3'-triphosphate + Formate (R00424, EC 3.5.4.16). Catalysed by GTP cyclohydrolase IA: folE (ACJ7K1_28930).
- 7,8-Dihydroneopterin 3'-triphosphate => 6-Pyruvoyltetrahydropterin. 7,8-Dihydroneopterin 3'-triphosphate <=> 6-Pyruvoyltetrahydropterin + Triphosphate (R04286, EC 4.2.3.12). Catalysed by 6-pyruvoyltetrahydropterin/6-carboxytetrahydropterin synthase: queD (ACJ7K1_09910).
- 4-Methyl-5-(2-phosphooxyethyl)thiazole + 4-Amino-5-hydroxymethyl-2-methylpyrimidine diphosphate => Thiamin monophosphate. 4-Amino-5-hydroxymethyl-2-methylpyrimidine diphosphate + 4-Methyl-5-(2-phosphooxyethyl)thiazole <=> Diphosphate + Thiamin monophosphate (R03223, EC 2.5.1.3). Catalysed by thiamine-phosphate pyrophosphorylase: thiE.
- Tetrahydrofolate <=> THF-L-glutamate. ATP + Tetrahydrofolate + L-Glutamate <=> ADP + Orthophosphate + THF-L-glutamate (R00942, EC 6.3.2.17). Catalysed by dihydrofolate synthase / folylpolyglutamate synthase: ACJ7K1_22710.
- UDP-glucuronate <=> UDP-D-galacturonate (R01385, EC 5.1.3.6). Catalysed by UDP-glucuronate 4-epimerase: ACJ7K1_01845.
- 4-Amino-5-hydroxymethyl-2-methylpyrimidine => 4-Amino-2-methyl-5-(phosphooxymethyl)pyrimidine. ATP + 4-Amino-5-hydroxymethyl-2-methylpyrimidine <=> ADP + 4-Amino-2-methyl-5-(phosphooxymethyl)pyrimidine (R03471, EC 2.7.1.49). Catalysed by hydroxymethylpyrimidine/phosphomethylpyrimidine kinase: thiD.
- 5-(2-Hydroxyethyl)-4-methylthiazole => 4-Methyl-5-(2-phosphooxyethyl)thiazole. ATP + 5-(2-Hydroxyethyl)-4-methylthiazole <=> ADP + 4-Methyl-5-(2-phosphooxyethyl)thiazole (R04448, EC 2.7.1.50). Catalysed by hydroxyethylthiazole kinase: thiM (ACJ7K1_31440).
- Enzyme N6-(dihydrolipoyl)lysine <=> Enzyme N6-(lipoyl)lysine. Enzyme N6-(dihydrolipoyl)lysine + NAD+ <=> Enzyme N6-(lipoyl)lysine + NADH + H+ (R07618, EC 1.8.1.4). Catalysed by dihydrolipoyl dehydrogenase: lpdA (ACJ7K1_01415), lpdA (ACJ7K1_12040), lpdA (ACJ7K1_22235).
- Pyridoxal <=> Pyridoxal phosphate. ATP + Pyridoxal <=> ADP + Pyridoxal phosphate (R00174, EC 2.7.1.35). Catalysed by pyridoxine kinase: pdxK (ACJ7K1_24155).
- L-Methionine => S-Adenosyl-L-methionine. Orthophosphate + Diphosphate + S-Adenosyl-L-methionine <=> ATP + L-Methionine + H2O (R00177, EC 2.5.1.6). Catalysed by S-adenosylmethionine synthetase: metK (ACJ7K1_33360).
- Pyridoxine <=> Pyridoxine phosphate. ATP + Pyridoxine <=> ADP + Pyridoxine phosphate (R01909, EC 2.7.1.35). Catalysed by pyridoxine kinase: pdxK.
- Reduced FMN => Dimethylbenzimidazole. Reduced FMN + Oxygen <=> Dimethylbenzimidazole + D-Erythrose 4-phosphate + H2O (R09083, EC 1.13.11.79). Catalysed by 5,6-dimethylbenzimidazole synthase: bluB (ACJ7K1_17890).
- THF-polyglutamate <=> THF-polyglutamate. ATP + THF-polyglutamate(n) + L-Glutamate <=> ADP + Orthophosphate + THF-polyglutamate(n+1) (R04241, EC 6.3.2.17). Catalysed by dihydrofolate synthase / folylpolyglutamate synthase: ACJ7K1_22710.

[Other genes on the map]
- folK (ACJ7K1_34065): 2-amino-4-hydroxy-6-hydroxymethyldihydropteridine diphosphokinase [K00950; EC 2.7.6.3]

This pathway is Biosynthesis of cofactors - Paenibacillus elgii.
KEGG pathway pelg01240
Class: Pathway map

[Modules complete in this genome]
- Riboflavin biosynthesis, plants and bacteria, GTP => riboflavin/FMN/FAD (M00125)
- Adenine ribonucleotide biosynthesis, IMP => ADP,ATP (M00049)
- Pyrimidine ribonucleotide biosynthesis, UMP => UDP/UTP,CDP/CTP (M00052)
- Pantothenate biosynthesis, valine/L-aspartate => pantothenate (M00119)
- Coenzyme A biosynthesis, pantothenate => CoA (M00120)
- Heme biosynthesis, plants and bacteria, glutamate => heme (M00121)
- Biotin biosynthesis, pimeloyl-ACP/CoA => biotin (M00123)
- Pimeloyl-ACP biosynthesis, BioC-BioH pathway, malonyl-ACP => pimeloyl-ACP (M00572)
- Lipoic acid biosynthesis, animals and bacteria, octanoyl-ACP => dihydrolipoyl-H => dihydrolipoyl-E2 (M00883)
- Pyridoxal phosphate biosynthesis, R5P + glyceraldehyde-3P + glutamine => pyridoxal-P (M00916)
